One subsystem of KBase model GCF_000764535.1, a genome-scale metabolic model of Sphingomonas taxi: 8 reactions and 6 genes.
The model file names no subsystems; reactions are grouped by the subsystem or pathway that their identifiers have in BiGG, VMH, KEGG or MetaCyc, so a group may be only a fragment of its pathway.

- L-2-Amino-6-oxopimelate -> H2O + H+ + tetrahydrodipicolinate in the cytosol. rxn03012 (EC 3.5.99.-), no gene assigned. KEGG R04336.
- CoA + N-Succinyl-L-2-amino-6-oxopimelate -> H2O + Succinyl-CoA + tetrahydrodipicolinate in the cytosol. Succinyl-CoA:2,3,4,5-tetrahydropyridine-2,6-dicarboxylate N-succinyltransferase (EC 2.3.1.117), encoded by MC45_RS08775. KEGG R04365.
- H2O + N-Succinyl-L-2,6-diaminopimelate <-> Succinate + LL-2,6-Diaminopimelate in the cytosol. N-Succinyl-LL-2,6-diaminoheptanedioate amidohydrolase (EC 3.5.1.18), encoded by MC45_RS01840. KEGG R02734.
- LL-2,6-Diaminopimelate <-> meso-2,6-Diaminopimelate in the cytosol. LL-2,6-Diaminoheptanedioate 2-epimerase (EC 5.1.1.7), encoded by MC45_RS15735. KEGG R02735.
- ATP + meso-2,6-Diaminopimelate + UDP-N-acetylmuramoyl-L-alanyl-D-glutamate -> ADP + Phosphate + H+ + UDP-N-acetylmuramoyl-L-alanyl-D-gamma-glutamyl-meso-2-6-diaminopimelate in the cytosol. UDP-N-acetylmuramoyl-L-alanyl-D-glutamate:(L)-meso-2,6-diaminoheptanedioate gamma-ligase (ADP-forming) (EC 6.3.2.13), encoded by MC45_RS09275. KEGG R02788.
- ATP + Ala-Ala + UDP-N-acetylmuramoyl-L-alanyl-D-gamma-glutamyl-meso-2-6-diaminopimelate -> ADP + Phosphate + H+ + UDP-N-acetylmuramoyl-L-alanyl-D-glutamyl-6-carboxy-L-lysyl-D-alanyl- D-alanine in the cytosol. UDP-N-acetylmuramoyl-L-alanyl-D-glutamyl-meso-2,6-diaminoheptanedioate:D-alanyl-D-alanine ligase(ADP-forming) (EC 6.3.2.10, 6.3.2.15), no gene assigned. KEGG R04617.
- H+ + meso-2,6-Diaminopimelate -> CO2 + L-Lysine in the cytosol. meso-2,6-diaminoheptanedioate carboxy-lyase (L-lysine-forming) (EC 4.1.1.20), encoded by MC45_RS13330 and MC45_RS03810. KEGG R00451.
- NADPH + H+ + Dihydrodipicolinate -> NADP + tetrahydrodipicolinate in the cytosol. 2,3,4,5-Tetrahydrodipicolinate:NADP+ oxidoreductase (EC 1.3.1.26), no gene assigned. KEGG R04199.

Subsystem: Lysine biosynthesis